Pathway: Integrated stress response (ISR) signaling pathway - Chlamydia psittaci 01DC11
KEGG pathway chs04156
Organism: Chlamydia psittaci 01DC11 (Prokaryotes > Bacteria > Chlamydiota > Chlamydia)
The steps and any description are KEGG's general ones. This genome's genes are matched to them by orthology.
Class: Cellular Processes > Cell growth and death

## Genes
  CPS0A_0661: tRNA-Met [K14230]
  CPS0A_0662: tRNA-Met [K14230]
  CPS0A_0765: tRNA-Met [K14230]
  dnaK (CPS0A_0273): molecular chaperone protein DnaK [K04043]
  groL (CPS0A_0704): chaperonin [K04077; EC 5.6.1.7]
  CPS0A_1062: chaperonin GroEL [K04077; EC 5.6.1.7]
